One subsystem of Generated by homology with MetaCyc database (JunGeng/Microbiota-D3), a genome-scale metabolic model of Clostridiales bacterium: 4 reactions and 8 genes.

reaction | equation | compartment | EC | gene rule | PMID
adenosine phosphorylase | adenosine + phosphate <-> adenine + alpha-D-ribose-1-phosphate | system | 2.4.2.1 | WP_008725029.1 or WP_008726715.1 | -
inosine phosphorylase | inosine + phosphate <-> hypoxanthine + alpha-D-ribose-1-phosphate | system | 2.4.2.1 | WP_008724002.1 or WP_008725029.1 or WP_008726715.1 or WP_040381820.1 | 11337031
hypoxanthine phosphoribosyltransferase | hypoxanthine + 5-phospho-alpha-D-ribose 1-diphosphate -> IMP + diphosphate | system | 2.4.2.8 | WP_025485014.1 | -
adenosine deaminase | adenosine + H+ + H2O -> ammonium + inosine | system | 3.5.4.4 | WP_008719310.1 or WP_008722594.1 or WP_130790219.1 | -

Subsystem: adenine and adenosine salvage III